One subsystem of AGORA2 Salmonella enterica subsp enterica serovar Dublin str CT 02021853, a genome-scale metabolic model of Salmonella enterica subsp enterica serovar Dublin str CT 02021853, version 2.01: 3 reactions and 7 genes.

- L-cysteate(1-) + H+ => CO2 + Taurine in the cytosol. 3-Sulfoalanine Carboxy-Lyase (EC 4.1.1.15, 4.1.1.29), encoded by WP_001278578.1 or WP_000978691.1.
- L-arginine + Taurine <=> Ornithine + Taurocyamine in the cytosol. L-arginine:taurine amidinotransferase, encoded by WP_000130175.1 or SED_RS21705 or SED_RS00485 or SED_RS13895.
- H2O + Hypotaurine + NAD+ <=> H+ + NADH + Taurine in the cytosol. Hypotaurine:NAD+ Oxidoreductase, encoded by WP_000160778.1.

Subsystem: Taurine and hypotaurine metabolism